Lipopolysaccharide Biosynthesis / Recycling in an organism or community that the file does not name
Subsystem of NbombycisCQ1 (maureencarey/paradigm), a genome-scale metabolic model of an organism or community that the file does not name. It holds 4 reactions and 2 genes.
The model file names no subsystems; reactions are grouped by the subsystem or pathway that their identifiers have in BiGG, VMH, KEGG or MetaCyc, so a group may be only a fragment of its pathway.

1. D-glycero-D-manno-hepose 1-phosphate adenyltransferase (GMHEPAT), EC 2.7.7.70
   ATP + D-Glycero-D-manno-heptose 1-phosphate + H+ => ADP-D-glycero-D-manno-heptose + Diphosphate  (cytosol)
   Genes: NBO_20g0011-t26_1-p1

2. D-glycero-D-manno-heptose 7-phosphate kinase (GMHEPK)
   ATP + D-Glycero-D-manno-heptose 7-phosphate => ADP + D-Glycero-D-manno-heptose 1,7-bisphosphate + H+  (cytosol)
   Genes: NBO_20g0011-t26_1-p1

3. Glucosyltransferase I LPS R1 core synthesis (GLCR1TRB1)
   R1 glucosyl inner core oligosaccharide lipid A with laurate + UDPglucose => R1 glucosyl glucosyl inner core oligosaccharide lipid A with laurate + H+ + UDP  (cytosol)
   Genes: NBO_1206g0004-t26_1-p1

4. Glucosyltransferase I LPS R1 core synthesis (GLCR1TRA1)
   R1 glucosyl inner core oligosaccharide lipid A + UDPglucose => R1 glucosyl glucosyl inner core oligosaccharide lipid A + H+ + UDP  (cytosol)
   Genes: NBO_1206g0004-t26_1-p1